One subsystem of blankName (saracardoso/Metabolic_Models), a genome-scale metabolic model of Homo sapiens: 62 reactions and 8 genes.

- H2O + propanoyl-CoA → CoA + H+ + propanoate in the cytosol. MAR00154 (EC 3.1.2.2), encoded by ACOT7 or ACOT2 or ACOT9 or BAAT or ACOT4 or ACOT1 or ACOT6. PMID 11013297, 11013297.
- H2O + lauroyl-CoA → CoA + H+ + lauric acid in the cytosol. MAR00189 (EC 3.1.2.2), encoded by ACOT7 or ACOT2 or BAAT or ACOT4 or ACOT1 or ACOT6. Closed in the default model.
- H2O + tridecanoyl-CoA → CoA + H+ + tridecylic acid in the cytosol. MAR00193 (EC 3.1.2.2), encoded by ACOT7 or ACOT2 or BAAT or ACOT4 or ACOT1 or ACOT6. Closed in the default model.
- H2O + myristoyl-CoA → CoA + H+ + myristic acid in the cytosol. MAR00197 (EC 3.1.2.2), encoded by ACOT7 or ACOT2 or BAAT or ACOT4 or ACOT1 or ACOT6. Closed in the default model.
- (9E)-tetradecenoyl-CoA + H2O → (9E)-tetradecenoic acid + CoA + H+ in the cytosol. MAR00201 (EC 3.1.2.2), encoded by ACOT7 or ACOT2 or BAAT or ACOT4 or ACOT1 or ACOT6. Closed in the default model.
- (7Z)-tetradecenoyl-CoA + H2O → (7Z)-tetradecenoic acid + CoA + H+ in the cytosol. MAR00206 (EC 3.1.2.2), encoded by ACOT7 or ACOT2 or BAAT or ACOT4 or ACOT1 or ACOT6. Closed in the default model.
- 5-tetradecenoyl-CoA + H2O → CoA + H+ + physeteric acid in the cytosol. MAR00210 (EC 3.1.2.2), encoded by ACOT7 or ACOT2 or BAAT or ACOT4 or ACOT1 or ACOT6. Closed in the default model.
- H2O + pentadecanoyl-CoA → CoA + H+ + pentadecylic acid in the cytosol. MAR00214 (EC 3.1.2.2), encoded by ACOT7 or ACOT2 or BAAT or ACOT4 or ACOT1 or ACOT6. Closed in the default model.
- H2O + palmitoyl-CoA → CoA + H+ + palmitate in the cytosol. MAR00223 (EC 3.1.2.2), encoded by ACOT7 or ACOT2 or BAAT or ACOT4 or ACOT1 or ACOT6. Closed in the default model.
- H2O + palmitoleoyl-CoA → CoA + H+ + palmitolate in the cytosol. MAR00230 (EC 3.1.2.2), encoded by ACOT7 or ACOT2 or BAAT or ACOT4 or ACOT1 or ACOT6. Closed in the default model.
- 7-hexadecenoyl-CoA + H2O → 7-palmitoleic acid + CoA + H+ in the cytosol. MAR00234 (EC 3.1.2.2), encoded by ACOT7 or ACOT2 or BAAT or ACOT4 or ACOT1 or ACOT6. Closed in the default model.
- H2O + heptadecanoyl-CoA → CoA + H+ + margaric acid in the cytosol. MAR00238 (EC 3.1.2.2), encoded by ACOT7 or ACOT2 or BAAT or ACOT4 or ACOT1 or ACOT6. Closed in the default model.
- (10Z)-heptadecenoyl-CoA + H2O → (10Z)-heptadecenoic acid + CoA + H+ in the cytosol. MAR00242 (EC 3.1.2.2), encoded by ACOT7 or ACOT2 or BAAT or ACOT4 or ACOT1 or ACOT6. Closed in the default model.
- 9-heptadecenoyl-CoA + H2O → 9-heptadecylenic acid + CoA + H+ in the cytosol. MAR00246 (EC 3.1.2.2), encoded by ACOT7 or ACOT2 or BAAT or ACOT4 or ACOT1 or ACOT6. Closed in the default model.
- H2O + stearoyl-CoA → CoA + H+ + stearate in the cytosol. MAR00250 (EC 3.1.2.2), encoded by ACOT7 or ACOT2 or BAAT or ACOT4 or ACOT1 or ACOT6. PMID 10092594, 9153233, 16103133, 16940157, 16103133, 16940157, 10578051, 16103133, 16940157, 16103133, 16940157, 16103133, 16940157, 16940157. Closed in the default model.
- (13Z)-octadecenoyl-CoA + H2O → (13Z)-octadecenoic acid + CoA + H+ in the cytosol. MAR00256 (EC 3.1.2.2), encoded by ACOT7 or ACOT2 or BAAT or ACOT4 or ACOT1 or ACOT6. Closed in the default model.
- cis-vaccenoyl-CoA + H2O → cis-vaccenic acid + CoA + H+ in the cytosol. MAR00260 (EC 3.1.2.2), encoded by ACOT7 or ACOT2 or BAAT or ACOT4 or ACOT1 or ACOT6. Closed in the default model.
- H2O + oleoyl-CoA → CoA + H+ + oleate in the cytosol. MAR00264 (EC 3.1.2.2), encoded by ACOT7 or ACOT2 or BAAT or ACOT4 or ACOT1 or ACOT6. Closed in the default model.
- (9E)-octadecenoyl-CoA + H2O → CoA + elaidate + H+ in the cytosol. MAR00268 (EC 3.1.2.2), encoded by ACOT7 or ACOT2 or BAAT or ACOT4 or ACOT1 or ACOT6. Closed in the default model.
- (7Z)-octadecenoyl-CoA + H2O → (7Z)-octadecenoic acid + CoA + H+ in the cytosol. MAR00272 (EC 3.1.2.2), encoded by ACOT7 or ACOT2 or BAAT or ACOT4 or ACOT1 or ACOT6. Closed in the default model.
- (6Z,9Z)-octadecadienoyl-CoA + H2O → (6Z,9Z)-octadecadienoic acid + CoA + H+ in the cytosol. MAR00276 (EC 3.1.2.2), encoded by ACOT7 or ACOT2 or BAAT or ACOT4 or ACOT1 or ACOT6. Closed in the default model.
- H2O + nonadecanoyl-CoA → CoA + H+ + nonadecylic acid in the cytosol. MAR00280 (EC 3.1.2.2), encoded by ACOT7 or ACOT2 or BAAT or ACOT4 or ACOT1 or ACOT6. Closed in the default model.
- eicosanoyl-CoA + H2O → CoA + eicosanoate + H+ in the cytosol. MAR00284 (EC 3.1.2.2), encoded by ACOT7 or ACOT2 or BAAT or ACOT4 or ACOT1 or ACOT6. PMID 10092594, 9153233, 16103133, 16940157, 16103133, 16940157, 10578051, 16103133, 16940157, 16103133, 16940157, 16103133, 16940157, 16940157. Closed in the default model.
- (13Z)-eicosenoyl-CoA + H2O → (13Z)-eicosenoic acid + CoA + H+ in the cytosol. MAR00290 (EC 3.1.2.2), encoded by ACOT7 or ACOT2 or BAAT or ACOT4 or ACOT1 or ACOT6. Closed in the default model.
- (11Z)-eicosenoyl-CoA + H2O → cis-gondoic acid + CoA + H+ in the cytosol. MAR00294 (EC 3.1.2.2), encoded by ACOT7 or ACOT2 or BAAT or ACOT4 or ACOT1 or ACOT6. Closed in the default model.
- 9-eicosenoyl-CoA + H2O → 9-eicosenoic acid + CoA + H+ in the cytosol. MAR00298 (EC 3.1.2.2), encoded by ACOT7 or ACOT2 or BAAT or ACOT4 or ACOT1 or ACOT6. Closed in the default model.
- (8Z,11Z)-eicosadienoyl-CoA + H2O → 8,11-eicosadienoic acid + CoA + H+ in the cytosol. MAR00302 (EC 3.1.2.2), encoded by ACOT7 or ACOT2 or BAAT or ACOT4 or ACOT1 or ACOT6. Closed in the default model.
- (5Z,8Z,11Z)-eicosatrienoyl-CoA + H2O → CoA + H+ + mead acid in the cytosol. MAR00306 (EC 3.1.2.2), encoded by ACOT7 or ACOT2 or BAAT or ACOT4 or ACOT1 or ACOT6. Closed in the default model.
- H2O + heneicosanoyl-CoA → CoA + H+ + henicosanoic acid in the cytosol. MAR00310 (EC 3.1.2.2), encoded by ACOT7 or ACOT2 or BAAT or ACOT4 or ACOT1 or ACOT6. Closed in the default model.
- docosanoyl-CoA + H2O → behenic acid + CoA + H+ in the cytosol. MAR00314 (EC 3.1.2.2), encoded by ACOT7 or ACOT2 or BAAT or ACOT4 or ACOT1 or ACOT6. PMID 10092594, 9153233, 16103133, 16940157, 16103133, 16940157, 10578051, 16103133, 16940157, 16103133, 16940157, 16103133, 16940157, 16940157. Closed in the default model.
- (13Z)-docosenoyl-CoA + H2O → cis-erucic acid + CoA + H+ in the cytosol. MAR00320 (EC 3.1.2.2), encoded by ACOT7 or ACOT2 or BAAT or ACOT4 or ACOT1 or ACOT6. Closed in the default model.
- (11Z)-docosenoyl-CoA + H2O → cis-cetoleic acid + CoA + H+ in the cytosol. MAR00324 (EC 3.1.2.2), encoded by ACOT7 or ACOT2 or BAAT or ACOT4 or ACOT1 or ACOT6. Closed in the default model.
- H2O + tricosanoyl-CoA → CoA + H+ + tricosanoic acid in the cytosol. MAR00328 (EC 3.1.2.2), encoded by ACOT7 or ACOT2 or BAAT or ACOT4 or ACOT1 or ACOT6. Closed in the default model.
- H2O + tetracosanoyl-CoA → CoA + H+ + lignocerate in the cytosol. MAR00332 (EC 3.1.2.2), encoded by ACOT7 or ACOT2 or BAAT or ACOT4 or ACOT1 or ACOT6. PMID 10092594, 9153233, 16103133, 16940157, 16103133, 16940157, 10578051, 16103133, 16940157, 16103133, 16940157, 16103133, 16940157, 16940157. Closed in the default model.
- (15Z)-tetracosenoyl-CoA + H2O → CoA + H+ + nervonic acid in the cytosol. MAR00338 (EC 3.1.2.2), encoded by ACOT7 or ACOT2 or BAAT or ACOT4 or ACOT1 or ACOT6. Closed in the default model.
- H2O + hexacosanoyl-CoA → cerotic acid + CoA + H+ in the cytosol. MAR00342 (EC 3.1.2.2), encoded by ACOT7 or ACOT2 or BAAT or ACOT4 or ACOT1 or ACOT6. Closed in the default model.
- H2O + hexacosenoyl-CoA → CoA + H+ + ximenic acid in the cytosol. MAR00346 (EC 3.1.2.2), encoded by ACOT7 or ACOT2 or BAAT or ACOT4 or ACOT1 or ACOT6. Closed in the default model.
- H2O + linolenoyl-CoA → CoA + H+ + linolenate in the cytosol. MAR00350 (EC 3.1.2.2), encoded by ACOT7 or ACOT2 or BAAT or ACOT4 or ACOT1 or ACOT6. Closed in the default model.
- (6Z,9Z,12Z,15Z)-octadecatetraenoyl-CoA + H2O → CoA + H+ + stearidonic acid in the cytosol. MAR00354 (EC 3.1.2.2), encoded by ACOT7 or ACOT2 or BAAT or ACOT4 or ACOT1 or ACOT6. Closed in the default model.
- (8Z,11Z,14Z,17Z)-eicosatetraenoyl-CoA + H2O → CoA + H+ + omega-3-arachidonic acid in the cytosol. MAR00358 (EC 3.1.2.2), encoded by ACOT7 or ACOT2 or BAAT or ACOT4 or ACOT1 or ACOT6. Closed in the default model.
- (5Z,8Z,11Z,14Z,17Z)-eicosapentaenoyl-CoA + H2O → CoA + EPA + H+ in the cytosol. MAR00362 (EC 3.1.2.2), encoded by ACOT7 or ACOT2 or BAAT or ACOT4 or ACOT1 or ACOT6. Closed in the default model.
- (7Z,10Z,13Z,16Z,19Z)-docosapentaenoyl-CoA + H2O → CoA + DPA + H+ in the cytosol. MAR00366 (EC 3.1.2.2), encoded by ACOT7 or ACOT2 or BAAT or ACOT4 or ACOT1 or ACOT6. Closed in the default model.
- (9Z,12Z,15Z,18Z,21Z)-tetracosapentaenoyl-CoA + H2O → (9Z,12Z,15Z,18Z,21Z)-TPA + CoA + H+ in the cytosol. MAR00370 (EC 3.1.2.2), encoded by ACOT7 or ACOT2 or BAAT or ACOT4 or ACOT1 or ACOT6. Closed in the default model.
- (6Z,9Z,12Z,15Z,18Z,21Z)-tetracosahexaenoyl-CoA + H2O → (6Z,9Z,12Z,15Z,18Z,21Z)-THA + CoA + H+ in the cytosol. MAR00374 (EC 3.1.2.2), encoded by ACOT7 or ACOT2 or BAAT or ACOT4 or ACOT1 or ACOT6. Closed in the default model.
- (4Z,7Z,10Z,13Z,16Z,19Z)-docosahexaenoyl-CoA + H2O → CoA + DHA + H+ in the cytosol. MAR00378 (EC 3.1.2.2), encoded by ACOT7 or ACOT2 or BAAT or ACOT4 or ACOT1 or ACOT6. Closed in the default model.
- (11Z,14Z,17Z)-eicosatrienoyl-CoA + H2O → (11Z,14Z,17Z)-eicosatrienoic acid + CoA + H+ in the cytosol. MAR00382 (EC 3.1.2.2), encoded by ACOT7 or ACOT2 or BAAT or ACOT4 or ACOT1 or ACOT6. Closed in the default model.
- 13,16,19-docosatrienoyl-CoA + H2O → 13,16,19-docosatrienoic acid + CoA + H+ in the cytosol. MAR00386 (EC 3.1.2.2), encoded by ACOT7 or ACOT2 or BAAT or ACOT4 or ACOT1 or ACOT6. Closed in the default model.
- 10,13,16,19-docosatetraenoyl-CoA + H2O → 10,13,16,19-docosatetraenoic acid + CoA + H+ in the cytosol. MAR00390 (EC 3.1.2.2), encoded by ACOT7 or ACOT2 or BAAT or ACOT4 or ACOT1 or ACOT6. Closed in the default model.
- 12,15,18,21-tetracosatetraenoyl-CoA + H2O → 12,15,18,21-tetracosatetraenoic acid + CoA + H+ in the cytosol. MAR00394 (EC 3.1.2.2), encoded by ACOT7 or ACOT2 or BAAT or ACOT4 or ACOT1 or ACOT6. Closed in the default model.
- H2O + linoleoyl-CoA → CoA + H+ + linoleate in the cytosol. MAR00398 (EC 3.1.2.2), encoded by ACOT7 or ACOT2 or BAAT or ACOT4 or ACOT1 or ACOT6. Closed in the default model.
- gamma-linolenoyl-CoA + H2O → CoA + gamma-linolenate + H+ in the cytosol. MAR00402 (EC 3.1.2.2), encoded by ACOT7 or ACOT2 or BAAT or ACOT4 or ACOT1 or ACOT6. Closed in the default model.
- dihomo-gamma-linolenoyl-CoA + H2O → CoA + dihomo-gamma-linolenate + H+ in the cytosol. MAR00406 (EC 3.1.2.2), encoded by ACOT7 or ACOT2 or BAAT or ACOT4 or ACOT1 or ACOT6. Closed in the default model.
- arachidonyl-CoA + H2O → arachidonate + CoA + H+ in the cytosol. MAR00410 (EC 3.1.2.2), encoded by ACOT7 or ACOT2 or BAAT or ACOT4 or ACOT1 or ACOT6. Closed in the default model.
- (7Z,10Z,13Z,16Z)-docosatetraenoyl-CoA + H2O → adrenic acid + CoA + H+ in the cytosol. MAR00414 (EC 3.1.2.2), encoded by ACOT7 or ACOT2 or BAAT or ACOT4 or ACOT1 or ACOT6. Closed in the default model.
- (9Z,12Z,15Z,18Z)-tetracosatetraenoyl-CoA + H2O → (9Z,12Z,15Z,18Z)-TTA + CoA + H+ in the cytosol. MAR00418 (EC 3.1.2.2), encoded by ACOT7 or ACOT2 or BAAT or ACOT4 or ACOT1 or ACOT6. Closed in the default model.
- (6Z,9Z,12Z,15Z,18Z)-tetracosapentaenoyl-CoA + H2O → (6Z,9Z,12Z,15Z,18Z)-TPA + CoA + H+ in the cytosol. MAR00422 (EC 3.1.2.2), encoded by ACOT7 or ACOT2 or BAAT or ACOT4 or ACOT1 or ACOT6. Closed in the default model.
- (4Z,7Z,10Z,13Z,16Z)-docosapentaenoyl-CoA + H2O → (4Z,7Z,10Z,13Z,16Z)-DPA + CoA + H+ in the cytosol. MAR00426 (EC 3.1.2.2), encoded by ACOT7 or ACOT2 or BAAT or ACOT4 or ACOT1 or ACOT6. Closed in the default model.
- (11Z,14Z)-eicosadienoyl-CoA + H2O → (11Z,14Z)-eicosadienoic acid + CoA + H+ in the cytosol. MAR00430 (EC 3.1.2.2), encoded by ACOT7 or ACOT2 or BAAT or ACOT4 or ACOT1 or ACOT6. Closed in the default model.
- (13Z,16Z)-docosadienoyl-CoA + H2O → (13Z,16Z)-docosadienoic acid + CoA + H+ in the cytosol. MAR00434 (EC 3.1.2.2), encoded by ACOT7 or ACOT2 or BAAT or ACOT4 or ACOT1 or ACOT6. Closed in the default model.
- 10,13,16-docosatrienoyl-CoA + H2O → 10,13,16-docosatriynoic acid + CoA + H+ in the cytosol. MAR00438 (EC 3.1.2.2), encoded by ACOT7 or ACOT2 or BAAT or ACOT4 or ACOT1 or ACOT6. Closed in the default model.
- acetyl-CoA + H2O → acetate + CoA + H+ in the peroxisome. MAR03475 (EC 3.1.2.27), encoded by ACOT8. PMID 10092594, 16756494.
- formyl-CoA + H2O → CoA + formate + H+ in the cytosol. MAR03477, no gene assigned. PMID 9166898.

Subsystem: Acyl-CoA hydrolysis